Valine, leucine and isoleucine degradation in Lacticaseibacillus casei DSM 20011 = JCM 1134 = ATCC 393
Subsystem of Lactobacillus casei subsp. casei ATCC 393 (Tjmoutinho/Lactobacillus), a genome-scale metabolic model of Lacticaseibacillus casei DSM 20011 = JCM 1134 = ATCC 393. It holds 4 reactions and 2 genes.
The model file names no subsystems; reactions are grouped by the subsystem or pathway that their identifiers have in BiGG, VMH, KEGG or MetaCyc, so a group may be only a fragment of its pathway.

reaction | equation | compartment | EC | gene rule | PMID
rxn01575_c: L-Isoleucine:2-oxoglutarate aminotransferase | 2-Oxoglutarate + L-Isoleucine ⇌ L-Glutamate + 3MOP | cytosol | 2.6.1.42 | 219334_._4_._peg_._1882 | -
rxn00903_c: L-Valine:2-oxoglutarate aminotransferase | 2-Oxoglutarate + L-Valine ⇌ L-Glutamate + 3-Methyl-2-oxobutanoate | cytosol | 2.6.1.42, 2.6.1.6 | 219334_._4_._peg_._1882 | -
rxn00806_c: L-Leucine:2-oxoglutarate aminotransferase | 2-Oxoglutarate + L-Leucine ⇌ L-Glutamate + 4MOP | cytosol | 2.6.1.42, 2.6.1.6, 2.6.1.67 | 219334_._4_._peg_._1882 | -
rxn00676_c: acetyl-CoA:propanoyl-CoA 2-C-acetyltransferase | Acetyl-CoA + Propionyl-CoA ⇌ CoA + 2-Methylacetoacetyl-CoA | cytosol | 2.3.1.16, 2.3.1.9 | 219334_._4_._peg_._1718 | -